One subsystem of iEco1053_core (laurashub/BMI206IndividualProject), a genome-scale metabolic model of an organism or community that the file does not name: 259 reactions and 196 genes (part 2 of 2).

- H2O [periplasm] ⇌ H2O [cytosol]. H2O transport via diffusion (periplasm), encoded by (ABEba0) or (spontaneous).
- Hydrogen sulfide [cytosol] → Hydrogen sulfide [periplasm]. h2s transport (periplasm), spontaneous (no gene).
- H2 [periplasm] ⇌ H2 [cytosol]. hydrogen transport diffusion (periplasm), spontaneous (no gene).
- H+ [periplasm] + L-Histidine [periplasm] ⇌ H+ [cytosol] + L-Histidine [cytosol]. L-histidine reversible transport via proton symport (periplasm), encoded by ABE180.
- H+ [periplasm] + L-Homoserine [cytosol] → H+ [cytosol] + L-Homoserine [periplasm]. L-homoserineserine efflux via proton symport, encoded by (ABEadb) or (ABE30ca).
- Hypoxanthine [periplasm] ⇌ Hypoxanthine [cytosol]. Hypoxanthine transport (periplasm), encoded by NONE.
- ATP [cytosol] + H2O [cytosol] + L-Isoleucine [periplasm] → ADP [cytosol] + H+ [cytosol] + L-Isoleucine [cytosol] + Phosphate [cytosol]. L-isoleucine transport via ABC system (periplasm), encoded by ABE2c12 and ABE2c14 and ABE2c17 and ABE2c1a and ABE2c23.
- H+ [periplasm] + L-Isoleucine [periplasm] ⇌ H+ [cytosol] + L-Isoleucine [cytosol]. L-isoleucine reversible transport via proton symport (periplasm), encoded by ABE572.
- H+ [periplasm] + Indole [periplasm] ⇌ H+ [cytosol] + Indole [cytosol]. Indole transport via proton symport, reversible (periplasm), encoded by ABE2893.
- H+ [periplasm] + Inosine [periplasm] → H+ [cytosol] + Inosine [cytosol]. inosine transport in via proton symport (periplasm), encoded by ABE2600.
- ATP [cytosol] + H2O [cytosol] + Isethionic acid [periplasm] → ADP [cytosol] + H+ [cytosol] + Isethionic acid [cytosol] + Phosphate [cytosol]. isethionate transport via ABC system (periplasm), encoded by (ABE4e8 and ABE4eb and ABE4ed) or (ABEc65 and ABEc67 and ABEc6c).
- ATP [cytosol] + H2O [cytosol] + KDO(2)-lipid IV(A) [cytosol] → ADP [cytosol] + H+ [cytosol] + KDO(2)-lipid IV(A) [periplasm] + Phosphate [cytosol]. KDO(2)-lipid IV A transport via ABC system (periplasm), encoded by ABEc29.
- H+ [periplasm] + Lactose [cytosol] → H+ [cytosol] + Lactose [periplasm]. Lactose transport via proton aniport (periplasm), encoded by (ABE1c10) or (ADY49) or (ABE13ef).
- ATP [cytosol] + H2O [cytosol] + L-Leucine [periplasm] → ADP [cytosol] + H+ [cytosol] + L-Leucine [cytosol] + Phosphate [cytosol]. L-leucine transport via ABC system (periplasm), encoded by (ABE2c12 and ABE2c14 and ABE2c17 and ABE2c1a and ABE2c1c) or (ABE2c12 and ABE2c14 and ABE2c17 and ABE2c1a and ABE2c23).
- H+ [periplasm] + L-Leucine [periplasm] ⇌ H+ [cytosol] + L-Leucine [cytosol]. L-leucine reversible transport via proton symport (periplasm), encoded by ABE572.
- H+ [periplasm] + L-Lactate [periplasm] ⇌ H+ [cytosol] + L-Lactate [cytosol]. L-lactate reversible transport via proton symport (periplasm), encoded by NONE.
- 2 H+ [periplasm] + D-Malate [periplasm] → 2 H+ [cytosol] + D-Malate [cytosol]. D-Malate transport via proton symport (2 H) (periplasm), encoded by ABE2d07.
- 2 H+ [periplasm] + L-Malate [periplasm] → 2 H+ [cytosol] + L-Malate [cytosol]. Malate transport via proton symport (2 H) (periplasm), encoded by ABE2d07.
- 3 H+ [periplasm] + L-Malate [periplasm] → 3 H+ [cytosol] + L-Malate [cytosol]. Malate transport via proton symport (3 H) (periplasm), encoded by (ABE34ea) or (ABE34bf).
- ATP [cytosol] + H2O [cytosol] + Maltose [periplasm] → ADP [cytosol] + H+ [cytosol] + Maltose [cytosol] + Phosphate [cytosol]. maltose transport via ABC system (periplasm), encoded by ABE3389 and ABE338b and ABE3390 and ABE33a0.
- ATP [cytosol] + H2O [cytosol] + Maltohexaose [periplasm] → ADP [cytosol] + H+ [cytosol] + Maltohexaose [cytosol] + Phosphate [cytosol]. maltohexaose transport via ABC system (periplasm), encoded by ABE3389 and ABE338b and ABE3390 and ABE33a0.
- ATP [cytosol] + H2O [cytosol] + Maltopentaose [periplasm] → ADP [cytosol] + H+ [cytosol] + Maltopentaose [cytosol] + Phosphate [cytosol]. maltopentaose transport via ABC system (periplasm), encoded by ABE3389 and ABE338b and ABE3390 and ABE33a0.
- Maltose [periplasm] + Phosphoenolpyruvate [cytosol] → Maltose 6'-phosphate [cytosol] + Pyruvate [cytosol]. maltose transport via PEP:Pyr PTS (periplasm), encoded by ABE1535 and ABE1f1a and ABE1f1f and ABE1f23.
- ATP [cytosol] + H2O [cytosol] + Maltotriose [periplasm] → ADP [cytosol] + H+ [cytosol] + Maltotriose [cytosol] + Phosphate [cytosol]. Maltotriose transport via ABC system (periplasm), encoded by ABE3389 and ABE338b and ABE3390 and ABE33a0.
- ATP [cytosol] + H2O [cytosol] + Maltotetraose [periplasm] → ADP [cytosol] + H+ [cytosol] + Maltotetraose [cytosol] + Phosphate [cytosol]. maltotetraose transport via ABC system (periplasm), encoded by ABE3389 and ABE338b and ABE3390 and ABE33a0.
- D-Mannose 6-phosphate [periplasm] + 2 Phosphate [cytosol] → D-Mannose 6-phosphate [cytosol] + 2 Phosphate [periplasm]. Mannose-6-phosphate transport via phosphate antiport (periplasm), encoded by ABE2ecd.
- D-Mannose [periplasm] + Phosphoenolpyruvate [cytosol] → D-Mannose 6-phosphate [cytosol] + Pyruvate [cytosol]. D-mannose transport via PEP:Pyr PTS (periplasm), encoded by ABE17a6 and ABE17a8 and ABE17aa and ABE1f1a and ABE1f1f.
- H+ [periplasm] + Melibiose [cytosol] → H+ [cytosol] + Melibiose [periplasm]. melibiose transport in via antiport (periplasm), encoded by ABE13ef.
- ATP [cytosol] + H2O [cytosol] + L-Methionine [periplasm] → ADP [cytosol] + H+ [cytosol] + L-Methionine [cytosol] + Phosphate [cytosol]. L-methionine transport via ABC system (periplasm), encoded by ABE29a and ABE29c and ABE29f.
- ATP [cytosol] + H2O [cytosol] + D-Methionine [periplasm] → ADP [cytosol] + H+ [cytosol] + D-Methionine [cytosol] + Phosphate [cytosol]. D-methionine transport via ABC system (periplasm), encoded by ABE29a and ABE29c and ABE29f.
- ATP [cytosol] + H2O [cytosol] + L-Methionine Sulfoxide [periplasm] → ADP [cytosol] + H+ [cytosol] + L-Methionine Sulfoxide [cytosol] + Phosphate [cytosol]. L-methionine S-oxide transport via ABC system (periplasm), encoded by NONE.
- ATP [cytosol] + H2O [cytosol] + L-methionine-R-sulfoxide [periplasm] → ADP [cytosol] + H+ [cytosol] + L-methionine-R-sulfoxide [cytosol] + Phosphate [cytosol]. L-methionine R-oxide transport via ABC system (periplasm), encoded by NONE.
- D-Mannitol [periplasm] + Phosphoenolpyruvate [cytosol] → D-Mannitol 1-phosphate [cytosol] + Pyruvate [cytosol]. mannitol transport via PEP:Pyr PTS (periplasm), encoded by ABE1f1a and ABE1f1f and ABE2df1.
- H+ [periplasm] + Mn2+ [periplasm] → H+ [cytosol] + Mn2+ [cytosol]. manganese (Mn+2) transport in via proton symport (periplasm), encoded by ABE1ed1.
- ATP [cytosol] + H2O [cytosol] + methanesulfonate [periplasm] → ADP [cytosol] + H+ [cytosol] + methanesulfonate [cytosol] + Phosphate [cytosol]. methanesulfonate transport via ABC system (periplasm), encoded by ABEc65 and ABEc67 and ABEc6c.
- Nicotinate [periplasm] → Nicotinate [cytosol]. Nicotinic acid uptake (periplasm), encoded by NONE.
- NMN [periplasm] → NMN [cytosol]. NMN permease (periplasm), encoded by ABE9f3.
- H2O [cytosol] + NMN [periplasm] → H+ [cytosol] + Nicotinamide [cytosol] + alpha-D-Ribose 5-phosphate [cytosol]. NMN transport via NMN glycohydrolase (periplasm) (EC 3.2.2.14), encoded by NONE.
- 2 H+ [periplasm] + Orotate [periplasm] → 2 H+ [cytosol] + Orotate [cytosol]. Orotate transport via proton symport (2 H) (periplasm), encoded by ABE2d07.
- ATP [cytosol] + H2O [cytosol] + 1,2-didodecanoyl-sn-glycerol 3-phosphate [cytosol] → ADP [cytosol] + H+ [cytosol] + 1,2-didodecanoyl-sn-glycerol 3-phosphate [periplasm] + Phosphate [cytosol]. phosphatidate transport via ABC system (n-C12:0, periplasm), encoded by ABEc29.
- ATP [cytosol] + H2O [cytosol] + 1,2-ditetradecanoyl-sn-glycerol 3-phosphate [cytosol] → ADP [cytosol] + H+ [cytosol] + 1,2-ditetradecanoyl-sn-glycerol 3-phosphate [periplasm] + Phosphate [cytosol]. phosphatidate transport via ABC system (n-C14:0, periplasm), encoded by ABEc29.
- ATP [cytosol] + H2O [cytosol] + 1,2-ditetradec-7-enoyl-sn-glycerol 3-phosphate [cytosol] → ADP [cytosol] + H+ [cytosol] + 1,2-ditetradec-7-enoyl-sn-glycerol 3-phosphate [periplasm] + Phosphate [cytosol]. phosphatidate transport via ABC system (n-C14:1, periplasm), encoded by ABEc29.
- ATP [cytosol] + H2O [cytosol] + 1,2-dihexadecanoyl-sn-glycerol 3-phosphate [cytosol] → ADP [cytosol] + H+ [cytosol] + 1,2-dihexadecanoyl-sn-glycerol 3-phosphate [periplasm] + Phosphate [cytosol]. phosphatidate transport via ABC system (n-C16:0, periplasm), encoded by ABEc29.
- ATP [cytosol] + H2O [cytosol] + 1,2-dihexadec-9-enoyl-sn-glycerol 3-phosphate [cytosol] → ADP [cytosol] + H+ [cytosol] + 1,2-dihexadec-9-enoyl-sn-glycerol 3-phosphate [periplasm] + Phosphate [cytosol]. phosphatidate transport via ABC system (n-C16:1, periplasm), encoded by ABEc29.
- ATP [cytosol] + H2O [cytosol] + 1,2-dioctadecanoyl-sn-glycerol 3-phosphate [cytosol] → ADP [cytosol] + H+ [cytosol] + 1,2-dioctadecanoyl-sn-glycerol 3-phosphate [periplasm] + Phosphate [cytosol]. phosphatidate transport via ABC system (n-C18:0, periplasm), encoded by ABEc29.
- ATP [cytosol] + H2O [cytosol] + 1,2-dioctadec-11-enoyl-sn-glycerol 3-phosphate [cytosol] → ADP [cytosol] + H+ [cytosol] + 1,2-dioctadec-11-enoyl-sn-glycerol 3-phosphate [periplasm] + Phosphate [cytosol]. phosphatidate transport via ABC system (n-C18:1, periplasm), encoded by ABEc29.
- H+ [periplasm] + Phenylacetaldehyde [periplasm] ⇌ H+ [cytosol] + Phenylacetaldehyde [cytosol]. phenylacetaldehyde reversible transport via proton symport (periplasm), encoded by NONE.
- ATP [cytosol] + H2O [cytosol] + phosphatidylethanolamine (didodecanoyl, n-C12:0) [cytosol] → ADP [cytosol] + H+ [cytosol] + phosphatidylethanolamine (didodecanoyl, n-C12:0) [periplasm] + Phosphate [cytosol]. phosphatidylethanolamine transport via ABC system (n-C12:0, periplasm), encoded by ABEc29.
- ATP [cytosol] + H2O [cytosol] + phosphatidylethanolamine (ditetradecanoyl, n-C14:0) [cytosol] → ADP [cytosol] + H+ [cytosol] + phosphatidylethanolamine (ditetradecanoyl, n-C14:0) [periplasm] + Phosphate [cytosol]. phosphatidylethanolamine transport via ABC system (n-C14:0, periplasm), encoded by ABEc29.
- ATP [cytosol] + H2O [cytosol] + phosphatidylethanolamine (ditetradec-7-enoyl, n-C14:1) [cytosol] → ADP [cytosol] + H+ [cytosol] + phosphatidylethanolamine (ditetradec-7-enoyl, n-C14:1) [periplasm] + Phosphate [cytosol]. phosphatidylethanolamine transport via ABC system (n-C14:1, periplasm), encoded by ABEc29.
- ATP [cytosol] + H2O [cytosol] + phosphatidylethanolamine (dihexadecanoyl, n-C16:0) [cytosol] → ADP [cytosol] + H+ [cytosol] + phosphatidylethanolamine (dihexadecanoyl, n-C16:0) [periplasm] + Phosphate [cytosol]. phosphatidylethanolamine transport via ABC system (n-C16:0, periplasm), encoded by ABEc29.
- ATP [cytosol] + H2O [cytosol] + phosphatidylethanolamine (dihexadec-9enoyl, n-C16:1) [cytosol] → ADP [cytosol] + H+ [cytosol] + phosphatidylethanolamine (dihexadec-9enoyl, n-C16:1) [periplasm] + Phosphate [cytosol]. phosphatidylethanolamine transport via ABC system (n-C16:1, periplasm), encoded by ABEc29.
- ATP [cytosol] + H2O [cytosol] + phosphatidylethanolamine (dioctadecanoyl, n-C18:0) [cytosol] → ADP [cytosol] + H+ [cytosol] + phosphatidylethanolamine (dioctadecanoyl, n-C18:0) [periplasm] + Phosphate [cytosol]. phosphatidylethanolamine transport via ABC system (n-C18:0, periplasm), encoded by ABEc29.
- ATP [cytosol] + H2O [cytosol] + phosphatidylethanolamine (dioctadec-11-enoyl, n-C18:1) [cytosol] → ADP [cytosol] + H+ [cytosol] + phosphatidylethanolamine (dioctadec-11-enoyl, n-C18:1) [periplasm] + Phosphate [cytosol]. phosphatidylethanolamine transport via ABC system (n-C18:1, periplasm), encoded by ABEc29.
- ATP [cytosol] + H2O [cytosol] + Phosphatidylglycerol (didodecanoyl, n-C12:0) [cytosol] → ADP [cytosol] + H+ [cytosol] + Phosphatidylglycerol (didodecanoyl, n-C12:0) [periplasm] + Phosphate [cytosol]. phosphatidylglycerol transport via ABC system (n-C12:0, periplasm), encoded by ABEc29.
- ATP [cytosol] + H2O [cytosol] + Phosphatidylglycerol (ditetradecanoyl, n-C14:0) [cytosol] → ADP [cytosol] + H+ [cytosol] + Phosphatidylglycerol (ditetradecanoyl, n-C14:0) [periplasm] + Phosphate [cytosol]. phosphatidylglycerol transport via ABC system (n-C14:0, periplasm), encoded by ABEc29.
- ATP [cytosol] + H2O [cytosol] + Phosphatidylglycerol (ditetradec-7-enoyl, n-C14:1) [cytosol] → ADP [cytosol] + H+ [cytosol] + Phosphatidylglycerol (ditetradec-7-enoyl, n-C14:1) [periplasm] + Phosphate [cytosol]. phosphatidylglycerol transport via ABC system (n-C14:1, periplasm), encoded by ABEc29.
- ATP [cytosol] + H2O [cytosol] + Phosphatidylglycerol (dihexadecanoyl, n-C16:0) [cytosol] → ADP [cytosol] + H+ [cytosol] + Phosphatidylglycerol (dihexadecanoyl, n-C16:0) [periplasm] + Phosphate [cytosol]. phosphatidylglycerol transport via ABC system (n-C16:0, periplasm), encoded by ABEc29.
- ATP [cytosol] + H2O [cytosol] + Phosphatidylglycerol (dihexadec-9-enoyl, n-C16:1) [cytosol] → ADP [cytosol] + H+ [cytosol] + Phosphatidylglycerol (dihexadec-9-enoyl, n-C16:1) [periplasm] + Phosphate [cytosol]. phosphatidylglycerol transport via ABC system (n-C16:1, periplasm), encoded by ABEc29.
- ATP [cytosol] + H2O [cytosol] + Phosphatidylglycerol (dioctadecanoyl, n-C18:0) [cytosol] → ADP [cytosol] + H+ [cytosol] + Phosphatidylglycerol (dioctadecanoyl, n-C18:0) [periplasm] + Phosphate [cytosol]. phosphatidylglycerol transport via ABC system (n-C18:0, periplasm), encoded by ABEc29.
- ATP [cytosol] + H2O [cytosol] + Phosphatidylglycerol (dioctadec-11-enoyl, n-C18:1) [cytosol] → ADP [cytosol] + H+ [cytosol] + Phosphatidylglycerol (dioctadec-11-enoyl, n-C18:1) [periplasm] + Phosphate [cytosol]. phosphatidylglycerol transport via ABC system (n-C18:1, periplasm), encoded by ABEc29.
- ATP [cytosol] + H2O [cytosol] + Phosphatidylglycerophosphate (didodecanoyl, n-C12:0) [cytosol] → ADP [cytosol] + H+ [cytosol] + Phosphatidylglycerophosphate (didodecanoyl, n-C12:0) [periplasm] + Phosphate [cytosol]. phosphatidylglycerophosphate transport via ABC system (n-C12:0, periplasm), encoded by ABEc29.
- ATP [cytosol] + H2O [cytosol] + Phosphatidylglycerophosphate (ditetradecanoyl, n-C14:0) [cytosol] → ADP [cytosol] + H+ [cytosol] + Phosphatidylglycerophosphate (ditetradecanoyl, n-C14:0) [periplasm] + Phosphate [cytosol]. phosphatidylglycerophosphate transport via ABC system (n-C14:0, periplasm), encoded by ABEc29.
- ATP [cytosol] + H2O [cytosol] + Phosphatidylglycerophosphate (ditetradec-7-enoyl, n-C14:1) [cytosol] → ADP [cytosol] + H+ [cytosol] + Phosphatidylglycerophosphate (ditetradec-7-enoyl, n-C14:1) [periplasm] + Phosphate [cytosol]. phosphatidylglycerophosphate transport via ABC system (n-C14:1, periplasm), encoded by ABEc29.
- ATP [cytosol] + H2O [cytosol] + Phosphatidylglycerophosphate (dihexadecanoyl, n-C16:0) [cytosol] → ADP [cytosol] + H+ [cytosol] + Phosphatidylglycerophosphate (dihexadecanoyl, n-C16:0) [periplasm] + Phosphate [cytosol]. phosphatidylglycerophosphate transport via ABC system (n-C16:0, periplasm), encoded by ABEc29.
- ATP [cytosol] + H2O [cytosol] + Phosphatidylglycerophosphate (dihexadec-9-enoyl, n-C16:1) [cytosol] → ADP [cytosol] + H+ [cytosol] + Phosphatidylglycerophosphate (dihexadec-9-enoyl, n-C16:1) [periplasm] + Phosphate [cytosol]. phosphatidylglycerophosphate transport via ABC system (n-C16:1, periplasm), encoded by ABEc29.
- ATP [cytosol] + H2O [cytosol] + Phosphatidylglycerophosphate (dioctadecanoyl, n-C18:0) [cytosol] → ADP [cytosol] + H+ [cytosol] + Phosphatidylglycerophosphate (dioctadecanoyl, n-C18:0) [periplasm] + Phosphate [cytosol]. phosphatidylglycerophosphate transport via ABC system (n-C18:0, periplasm), encoded by ABEc29.
- ATP [cytosol] + H2O [cytosol] + Phosphatidylglycerophosphate (dioctadec-11-enoyl, n-C18:1) [cytosol] → ADP [cytosol] + H+ [cytosol] + Phosphatidylglycerophosphate (dioctadec-11-enoyl, n-C18:1) [periplasm] + Phosphate [cytosol]. phosphatidylglycerophosphate transport via ABC system (n-C18:1, periplasm), encoded by ABEc29.
- H+ [periplasm] + L-Phenylalanine [periplasm] ⇌ H+ [cytosol] + L-Phenylalanine [cytosol]. L-phenylalanine reversible transport via proton symport (periplasm), encoded by (ABE7b8) or (ABE180).
- Sodium [periplasm] + (R)-Pantothenate [periplasm] → Sodium [cytosol] + (R)-Pantothenate [cytosol]. Pantothenate sodium symporter (periplasm), encoded by ABE29c7.
- Propanal [cytosol] ⇌ Propanal [periplasm]. propanal transport via channel (periplasm), encoded by NONE.
- Sodium [periplasm] + Propionate (n-C3:0) [periplasm] → Sodium [cytosol] + Propionate (n-C3:0) [cytosol]. Na+/Propionate symporter (periplasm), encoded by ABEd69.
- H+ [periplasm] + Phenylpropanoate [periplasm] ⇌ H+ [cytosol] + Phenylpropanoate [cytosol]. 3-phenylpropionate transport via proton symport, reversible (periplasm), encoded by ABE209c.
- ATP [cytosol] + H2O [cytosol] + L-Proline [periplasm] → ADP [cytosol] + H+ [cytosol] + Phosphate [cytosol] + L-Proline [cytosol]. L-proline transport via ABC system (periplasm), encoded by ABE226e and ABE2270 and ABE2272.
- H+ [periplasm] + L-Proline [periplasm] ⇌ H+ [cytosol] + L-Proline [cytosol]. L-proline reversible transport via proton symport (periplasm), encoded by ABE3496.
- ATP [cytosol] + H2O [cytosol] + L-Prolinylglycine [periplasm] → ADP [cytosol] + H+ [cytosol] + Phosphate [cytosol] + L-Prolinylglycine [cytosol]. L-Prolinylglycine (Pro-Gly) transport via ABC system (periplasm), encoded by ABE2d2c and ABE2d2e and ABE2d32 and ABE2d34 and ABE2d38.
- Sodium [periplasm] + L-Proline [periplasm] → Sodium [cytosol] + L-Proline [cytosol]. Na+/Proline-L symporter (periplasm), encoded by ABEd69.
- ATP [cytosol] + H2O [cytosol] + Putrescine [periplasm] → ADP [cytosol] + H+ [cytosol] + Phosphate [cytosol] + Putrescine [cytosol]. putrescine transport via ABC system (periplasm), encoded by (ABEb61 and ABEb63 and ABEb65 and ABEb67) or (ABEecd and ABEecf and ABEed2 and ABEed4) or (ABE12c3 and ABE12c5 and ABE12c7 and ABE12c9).
- H+ [periplasm] + Putrescine [periplasm] → H+ [cytosol] + Putrescine [cytosol]. putrescine transport in via proton symport, encoded by (ABE110a) or (ABE938).
- ATP [cytosol] + H2O [cytosol] + D-Ribose [periplasm] → ADP [cytosol] + H+ [cytosol] + Phosphate [cytosol] + D-Ribose [cytosol]. D-ribose transport via ABC system (periplasm), encoded by (ABE3605 and ABE360e and ABE3610 and ABH72e1) or (ABE2fe0 and ABE2fe3 and ABE2fe5 and ABE2fe8) or (ABE3450 and ABE3452 and ABE3456).
- H+ [periplasm] + L-Serine [periplasm] ⇌ H+ [cytosol] + L-Serine [cytosol]. L-serine reversible transport via proton symport (periplasm), encoded by (ABE23d1) or (ABE2807).
- Sodium [periplasm] + L-Serine [periplasm] → Sodium [cytosol] + L-Serine [cytosol]. L-serine via sodium symport (periplasm), encoded by ABE27Af.
- H+ [periplasm] + Shikimate [periplasm] → H+ [cytosol] + Shikimate [cytosol]. shikimate transport in via proton symport (periplasm), encoded by ABE19Ac.
- ATP [cytosol] + H2O [cytosol] + Spermidine [periplasm] → ADP [cytosol] + H+ [cytosol] + Phosphate [cytosol] + Spermidine [cytosol]. spermidine transport via ABC system (periplasm), encoded by (ABE12c3 and ABE12c5 and ABE12c7 and ABE12c9) or (ABEecd and ABEecf and ABEed2 and ABEed4).
- Phosphoenolpyruvate [cytosol] + Sucrose [periplasm] → Pyruvate [cytosol] + Sucrose 6-phosphate [cytosol]. sucrose transport via PEP:Pyr  (periplasm), encoded by ABE1f1a and ABE1f1f and ABE1f23 and ABE1f49.
- ATP [cytosol] + H2O [cytosol] + sulfoacetate [periplasm] → ADP [cytosol] + H+ [cytosol] + Phosphate [cytosol] + sulfoacetate [cytosol]. sulfoacetate transport via ABC system (periplasm), encoded by ABEc65 and ABEc67 and ABEc6c.
- protein disulfide isomerase II (oxidized) [periplasm] + fused thiol:disulfide interchange protein (reduced) [cytosol] → protein disulfide isomerase II (reduced) [periplasm] + fused thiol:disulfide interchange protein (oxidized) [cytosol]. thiol:disulfide reductase (DsbC), encoded by ABE2516 and ABE34e3.
- fused thiol:disulfide interchange protein (reduced) [cytosol] + periplasmic disulfide isomerase/thiol-disulphide oxidase (oxidized) [periplasm] → fused thiol:disulfide interchange protein (oxidized) [cytosol] + periplasmic disulfide isomerase/thiol-disulphide oxidase (reduced) [periplasm]. thiol:disulfide reductase (DsbG), encoded by ABE34e3 and ABE824.
- ATP [cytosol] + H2O [cytosol] + Thiamin [periplasm] → ADP [cytosol] + H+ [cytosol] + Phosphate [cytosol] + Thiamin [cytosol]. thiamine transport via ABC system (periplasm), encoded by ABEf4 and ABEf6 and ABEf9.
- H+ [periplasm] + Thymidine [periplasm] → H+ [cytosol] + Thymidine [cytosol]. thymidine transport in via proton symport (periplasm), encoded by (ABE1ed5) or (ABE2600).
- H+ [periplasm] + Thymine [cytosol] → H+ [cytosol] + Thymine [periplasm]. thymine transport out via proton antiport (periplasm), encoded by NONE.
- Phosphoenolpyruvate [cytosol] + Trehalose [periplasm] → Pyruvate [cytosol] + alpha,alpha'-Trehalose 6-phosphate [cytosol]. trehalose transport via PEP:Pyr PTS (periplasm), encoded by ABE1f1a and ABE1f1f and ABE1f23 and ABE3630.
- H+ [periplasm] + L-Tryptophan [periplasm] ⇌ H+ [cytosol] + L-Tryptophan [cytosol]. L-tryptophan reversible transport via proton symport (periplasm), encoded by (ABE180) or (ABE2893) or (ABE2f67).
- H+ [periplasm] + L-Tyrosine [periplasm] ⇌ H+ [cytosol] + L-Tyrosine [cytosol]. L-tyrosine reversible transport via proton symport (periplasm), encoded by (ABE18d3) or (ABE180) or (ABE7b8).
- H+ [periplasm] + Uracil [periplasm] → H+ [cytosol] + Uracil [cytosol]. uracil transport in via proton symport (periplasm), encoded by ABE201b.
- Urea [periplasm] ⇌ Urea [cytosol]. Urea transport via facilitate diffusion (periplasm), encoded by ABE321c.
- H+ [periplasm] + Uridine [periplasm] → H+ [cytosol] + Uridine [cytosol]. uridine transport in via proton symport (periplasm), encoded by (ABE1ed5) or (ABE2600).
- ATP [cytosol] + H2O [cytosol] + L-Valine [periplasm] → ADP [cytosol] + H+ [cytosol] + Phosphate [cytosol] + L-Valine [cytosol]. L-valine transport via ABC system (periplasm), encoded by ABE2c12 and ABE2c14 and ABE2c17 and ABE2c1a and ABE2c23.
- H+ [periplasm] + L-Valine [periplasm] ⇌ H+ [cytosol] + L-Valine [cytosol]. L-valine reversible transport via proton symport (periplasm), encoded by ABE572.
- H+ [periplasm] + Xanthine [periplasm] → H+ [cytosol] + Xanthine [cytosol]. xanthine transport in via proton symport (periplasm), encoded by ABE2eAA.
- Xanthine [periplasm] ⇌ Xanthine [cytosol]. xanthine reversible transport (periplasm), encoded by NONE.
- ATP [cytosol] + H2O [cytosol] + D-Xylose [periplasm] → ADP [cytosol] + H+ [cytosol] + Phosphate [cytosol] + D-Xylose [cytosol]. D-xylose transport via ABC system (periplasm), encoded by ABE2d7e and ABE2d80 and ABE2d82.
- L-Arabinose [periplasm] + H+ [periplasm] ⇌ L-Arabinose [cytosol] + H+ [cytosol]. L-arabinose transport via proton symport (periplasm), encoded by ABE2467.
- L-Arabinose [cytosol] + H+ [periplasm] → L-Arabinose [periplasm] + H+ [cytosol]. L-arabinose transport via proton antiport (periplasm), encoded by ABE13ef.
- L-Arginine [periplasm] + ATP [cytosol] + H2O [cytosol] → ADP [cytosol] + L-Arginine [cytosol] + H+ [cytosol] + Phosphate [cytosol]. L-arginine transport via ABC system (periplasm), encoded by (ABE1dba and ABE1dbd and ABE1dbf and ABE1dc5) or (ABEb6f and ABEb73 and ABEb75 and ABEb79 and ABEb7b).
- Agmatine [cytosol] + L-Arginine [periplasm] ⇌ Agmatine [periplasm] + L-Arginine [cytosol]. Arginine/agmatine antiport (periplasm), encoded by ABE34A1.
- L-Arginine [periplasm] + Ornithine [cytosol] ⇌ L-Arginine [cytosol] + Ornithine [periplasm]. arginine/ornithine antiporter (periplasm), encoded by ABE14f2.
- L-Arginine [cytosol] + H+ [periplasm] → L-Arginine [periplasm] + H+ [cytosol]. L-arginine transport out via proton antiport (cytoplasm to periplasm), encoded by ABE2577.
- 1,5-Diaminopentane [cytosol] + H+ [periplasm] + L-Lysine [periplasm] → 1,5-Diaminopentane [periplasm] + H+ [cytosol] + L-Lysine [cytosol]. Lysine/Cadaverine antiporter (periplasm), encoded by ABE34dA.
- H+ [periplasm] + L-Lysine [cytosol] → H+ [cytosol] + L-Lysine [periplasm]. L-lysine transport out via proton antiport (cytoplasm to periplasm), encoded by ABE2577.
- H+ [periplasm] + L-Lysine [periplasm] → H+ [cytosol] + L-Lysine [cytosol]. L-lysine transport in via proton symport (periplasm), encoded by ABE1bdb.
- ATP [cytosol] + D-Carnitine [periplasm] + H2O [cytosol] → ADP [cytosol] + D-Carnitine [cytosol] + H+ [cytosol] + Phosphate [cytosol]. D-carnitine transport via ABC system (periplasm), encoded by ABE226e and ABE2270 and ABE2272.
- D-Carnitine [periplasm] + H+ [periplasm] ⇌ D-Carnitine [cytosol] + H+ [cytosol]. D-carnitine outward transport (H+ antiport), encoded by ABE3496.
- D-Carnitine [cytosol] + L-Carnitine [periplasm] → D-Carnitine [periplasm] + L-Carnitine [cytosol]. L-carnitine/D-carnitine antiporter (periplasm), encoded by ABE8d.
- ATP [cytosol] + L-Cysteine [cytosol] + H2O [cytosol] → ADP [cytosol] + L-Cysteine [periplasm] + H+ [cytosol] + Phosphate [cytosol]. L-cysteine export via ABC system (cytoplasm to periplasm), encoded by ABEbc4 and ABEbc7.
- ATP [cytosol] + L-Cysteine [periplasm] + H2O [cytosol] → ADP [cytosol] + L-Cysteine [cytosol] + H+ [cytosol] + Phosphate [cytosol]. L-cysteine uptake via ABC system (periplasm), encoded by NONE.
- Formate [periplasm] + H+ [periplasm] → Formate [cytosol] + H+ [cytosol]. formate transport via proton symport (uptake only, periplasm), encoded by (ABEc01) or (ABE200e).
- Formate [cytosol] → Formate [periplasm]. formate transport via diffusion (cytoplasm to periplasm), encoded by (ABEc01) or (ABE200e).
- ATP [cytosol] + Reduced glutathione [cytosol] + H2O [cytosol] → ADP [cytosol] + Reduced glutathione [periplasm] + H+ [cytosol] + Phosphate [cytosol]. glutathione export via ABC system (cytoplasm to periplasm), encoded by ABEbc4 and ABEbc7.
- ATP [cytosol] + Reduced glutathione [periplasm] + H2O [cytosol] → ADP [cytosol] + Reduced glutathione [cytosol] + H+ [cytosol] + Phosphate [cytosol]. Reduced glutathione via ABC system (periplasm), encoded by ABEb0e and ABEb10 and ABEb12 and ABEb14.
- ATP [cytosol] + H2O [cytosol] + L-Threonine [periplasm] → ADP [cytosol] + H+ [cytosol] + Phosphate [cytosol] + L-Threonine [cytosol]. L-threonine transport via ABC system (periplasm), encoded by ABE2c12 and ABE2c14 and ABE2c17 and ABE2c1a and ABE2c23.
- H+ [periplasm] + L-Threonine [cytosol] → H+ [cytosol] + L-Threonine [periplasm]. L-threonine efflux transport via proton antiport (periplasm), encoded by (ABEadb) or (ABE30c7).
- H+ [periplasm] + L-Threonine [periplasm] ⇌ H+ [cytosol] + L-Threonine [cytosol]. L-threonine reversible transport via proton symport (periplasm), encoded by ABE2807.
- Sodium [periplasm] + L-Threonine [periplasm] → Sodium [cytosol] + L-Threonine [cytosol]. L-threonine  via sodium symport (periplasm), encoded by ABE27Af.

Subsystem: Transport, Inner Membrane